Cardiolipin Biosynthesis CL(a-13:0/i-14:0/i-22:0/i-20:0)[rac] (SMP0500439)

Organism: Mus musculus
Category: Metabolite Pathway / Metabolic

Summary:
Cardiolipin (CL) is an important component of the inner mitochondrial membrane where it constitutes about 20% of the total lipid composition. It is essential for the optimal function of numerous enzymes that are involved in mitochondrial energy metabolism (Wikipedia). Cardiolipin biosynthesis occurs mainly in the mitochondria, but there also exists an alternative synthesis route for CDP-diacylglycerol that takes place in the endoplasmic reticulum. This second route may supplement this pathway. All membrane-localized enzymes are coloured dark green in the image. First, dihydroxyacetone phosphate (or glycerone phosphate) from glycolysis is used by the cytosolic enzyme glycerol-3-phosphate dehydrogenase [NAD(+)] to synthesize sn-glycerol 3-phosphate. Second, the mitochondrial outer membrane enzyme glycerol-3-phosphate acyltransferase esterifies an acyl-group to the sn-1 position of sn-glycerol 3-phosphate to form 1-acyl-sn-glycerol 3-phosphate (lysophosphatidic acid or LPA). Third, the enzyme 1-acyl-sn-glycerol-3-phosphate acyltransferase converts LPA into phosphatidic acid (PA or 1,2-diacyl-sn-glycerol 3-phosphate) by esterifying an acyl-group to the sn-2 position of the glycerol backbone. PA is then transferred to the inner mitochondrial membrane to continue cardiolipin synthesis. Fourth, magnesium-dependent phosphatidate cytidylyltransferase catalyzes the conversion of PA into CDP-diacylglycerol. Fifth, CDP-diacylglycerol--glycerol-3-phosphate 3-phosphatidyltransferase synthesizes phosphatidylglycerophosphate (PGP). Sixth, phosphatidylglycerophosphatase and protein-tyrosine phosphatase dephosphorylates PGP to form phosphatidylglycerol (PG). Last, cardiolipin synthase catalyzes the synthesis of cardiolipin by transferring a phosphatidyl group from a second CDP-diacylglycerol to PG. It requires a divalent metal cation cofactor.

Reactions among these elements:
1. Dihydroxyacetone phosphate + NADH => Glycerol 3-phosphate + NAD; enzyme: Glycerol-3-phosphate dehydrogenase [NAD(+)], cytoplasmic (Gpd1)
2. Anteisotridecanoyl-CoA + Glycerol 3-phosphate => Coenzyme A + LysoPA(a-13:0/0:0); enzyme: Glycerol-3-phosphate acyltransferase
3. LysoPA(a-13:0/0:0) + Isotetradecanoyl-CoA => PA(a-13:0/i-14:0) + Coenzyme A; enzyme: 1-Acyl-sn-glycerol-3-phosphate acyltransferase epsilon
4. Cytidine triphosphate + PA(a-13:0/i-14:0) => Pyrophosphate + CDP-DG(a-13:0/i-14:0); enzyme: Phosphatidate cytidylyltransferase 2
5. CDP-DG(a-13:0/i-14:0) + Glycerol 3-phosphate => PGP(a-13:0/i-14:0) + Cytidine monophosphate; enzyme: CDP-diacylglycerol--glycerol-3-phosphate 3-phosphatidyltransferase, mitochondrial

Proteins:
Glycerol-3-phosphate dehydrogenase [NAD(+)], cytoplasmic (Gpd1, P13707); Glycerol-3-phosphate dehydrogenase [NAD(+)], cytoplasmic (Gpd1, Q5DTS5); 1-Acyl-sn-glycerol-3-phosphate acyltransferase epsilon (Agpat5, Q9D1E8); 1-acyl-sn-glycerol-3-phosphate acyltransferase epsilon (Agpat5, Q8CGN6); Phosphatidate cytidylyltransferase 2 (Cds2, Q99L43); Phosphatidate cytidylyltransferase 2 (Cds2, Q6NSU1); CDP-diacylglycerol--glycerol-3-phosphate 3-phosphatidyltransferase, mitochondrial (Pgs1, Q8BHF7); CDP-diacylglycerol--glycerol-3-phosphate 3-phosphatidyltransferase, mitochondrial (Pgs1, Q8R4R7); Phosphatidylglycerophosphatase and protein-tyrosine phosphatase 1 (Ptpmt1, Q66GT5); Phosphatidylglycerophosphatase and protein-tyrosine phosphatase 1 (Ptpmt1, Q9D622); Glycerol-3-phosphate acyltransferase; Cardiolipin synthase

Genes in the diagram:
Gpam, Crls1

Metabolites:
Anteisotridecanoyl-CoA; CDP-DG(a-13:0/i-14:0); CDP-DG(i-22:0/i-20:0); Coenzyme A; Cytidine monophosphate; Cytidine triphosphate; Dihydroxyacetone phosphate; Glycerol 3-phosphate; Hydrogen Ion; Isotetradecanoyl-CoA; LysoPA(a-13:0/0:0); NAD; NADH; PA(a-13:0/i-14:0); PG(16:0/16:0); PGP(a-13:0/i-14:0); Phosphate; Pyrophosphate; Water

References:
PMID 3027100, PMID 3755721, PMID 3015943, PMID 1721057, PMID 16682971, PMID 16141072